# Flagellar assembly - Rhizobium sp. N1341
KEGG pathway rhn02040
Organism: Rhizobium sp. N1341 (Prokaryotes > Bacteria > Alphaproteobacteria > Rhizobium)
Projected from a reference pathway through KEGG orthologs, so not all of it need apply to this organism.
Class: Cellular Processes > Cell motility

Genes
fliE (AMJ98_CH00697): flagellar hook basal body protein FliE [K02408]
fliF (AMJ98_CH00682): flagellar M-ring protein FliF [K02409]
fliG (AMJ98_CH00688): flagellar motor switch protein FliG [K02410]
fliI (AMJ98_CH00693): flagellum-specific ATP synthase [K02412; EC 7.4.2.8]
fliL (AMJ98_CH00703): flagellar basal body-associated protein FliL [K02415]
fliM (AMJ98_CH00690): flagellar motor switch protein FliM [K02416]
fliN (AMJ98_CH00689): flagellar motor switch protein FliN [K02417]
fliP (AMJ98_CH00704): flagellar biosynthetic protein FliP [K02419]
fliQ (AMJ98_CH00724): flagellar biosynthesis protein FliQ [K02420]
AMJ98_PC00097: secretion system FliQ family protein [K02420]
AMJ98_CH00726: flagellar biosynthesis protein FliR [K02421]
flhA (AMJ98_CH00725): flagellar biosynthesis protein FlhA [K02400]
flhB (AMJ98_CH00686): flagellar biosynthetic protein FlhB [K02401]
flgA (AMJ98_CH00699): flagellar basal body P-ring protein FlgA [K02386]
flgB (AMJ98_CH00695): flagellar basal body rod protein FlgB [K02387]
flgC (AMJ98_CH00696): flagellar basal body rod protein FlgC [K02388]
flgD (AMJ98_CH00723): flagellar basal body rod modification protein FlgD [K02389]
flgE (AMJ98_CH00718): flagellar hook protein FlgE [K02390]
flgF (AMJ98_CH00692): flagellar basal body rod protein FlgF [K02391]
flgG (AMJ98_CH00698): flagellar basal body rod protein FlgG [K02392]
flgH (AMJ98_CH00702): flagellar basal body L-ring protein FlgH [K02393]
flgI (AMJ98_CH00700): flagellar basal body P-ring protein FlgI [K02394]
AMJ98_CH00728: flagellar protein FlgJ [K02395]
flgK (AMJ98_CH00719): flagellar hook-associated protein FlgK [K02396]
flgL (AMJ98_CH00720): flagellar hook-associated protein FlgL [K02397]
flaC-1 (AMJ98_CH00708): flagellin
